AGORA2 Pseudomonas aeruginosa DQ8: Benzoate degradation
Organism: Pseudomonas aeruginosa DQ8
14 reactions and 21 genes.
Reactions are grouped by the subsystem they have in other AGORA2 strains.

- Muconolactone <=> 5-Oxo-4,5-dihydrofuran-2-acetate in the cytoplasm. 2-Oxo-2,5-dihydrofuran-5-acetate delta3-delat2-isomerase (EC 5.3.3.4), encoded by B350_RS0108320.
- 5-Oxo-4,5-dihydrofuran-2-acetate + H2O => 3-Oxoadipate + H+ in the cytoplasm. 3-oxoadipate enol-lactone hydrolase (EC 3.1.1.24), encoded by B350_RS0121695 or B350_RS0130780.
- Protocatechuate + O2 => 3-Carboxy-cis,cis-muconate + 2 H+ in the cytoplasm. protocatechuate 3,4-dioxygenase (EC 1.13.11.3), encoded by B350_RS0131265 or B350_RS0131270.
- 2-Carboxy-2,5-dihydro-5-oxofuran-2-acetate <=> 3-Carboxy-cis,cis-muconate + H+ in the cytoplasm. 2-Carboxy-2,5-dihydro-5-oxofuran-2-acetate lyase (decyclizing) (EC 5.5.1.2), encoded by WP_003112675.1 or B350_RS0130785.
- benzoate + H+ + NADH + O2 => cis-1,2-dihydroxycyclohexa-3,5-diene-1-carboxylate + NAD+ in the cytoplasm. benzoate 1,2-dioxygenase (EC 1.14.12.10), encoded by B350_RS0108275 or B350_RS0108295 or B350_RS0108270 or B350_RS0108300.
- cis-1,2-dihydroxycyclohexa-3,5-diene-1-carboxylate + NAD+ => Catechol + CO2 + H+ + NADH in the cytoplasm. 1,2-dihydrodihydroxybenzoate dehydrogenase (EC 1.3.1.25), encoded by B350_RS0108285.
- Catechol + O2 => cis,cis-Muconate + H+ in the cytoplasm. catechol 1,2-dioxygenase (EC 1.13.11.1), encoded by WP_003122649.1 or B350_RS0108325 or WP_003122649.1 or B350_RS0108325.
- cis,cis-Muconate + H+ <=> mucolactone in the cytoplasm. muconate cycloisomerase (EC 5.5.1.1), encoded by B350_RS0108315 or WP_016852832.1.
- benzoate + H+ + NADPH + O2 => cis-1,2-dihydroxycyclohexa-3,5-diene-1-carboxylate + NADP+ in the cytoplasm. Benzoate 1,2-dioxygenase, NADP (EC 1.14.12.10), encoded by B350_RS0108295 or B350_RS0108275 or B350_RS0108300 or B350_RS0108270.
- 4-Carboxy-2-hydroxymuconate semialdehyde + H2O <=> 4-Carboxy-2-oxo-4-pentenoate + Formate + H+ in the cytoplasm. 4-Carboxy-2-hydroxymuconate semialdehyde Hydrolase, encoded by B350_RS0101385.
- 2-Carboxy-2,5-dihydro-5-oxofuran-2-acetate + H+ => 5-Oxo-4,5-dihydrofuran-2-acetate + CO2 in the cytoplasm. 4-carboxymuconolactone decarboxylase (EC 4.1.1.44), encoded by B350_RS0103965 or B350_RS0130775 or WP_003084072.1 or WP_003117980.1.
- 3-Chlorocatechol + O2 <=> 2-Chloro-cis,cis-muconate + 2 H+ in the cytoplasm. catechol:oxygen 1,2-oxidoreductase, encoded by B350_RS0108325 or WP_003122649.1.
- O2 + 3,4,6-Trichlorocatechol <=> 2 H+ + 2,3,5-Trichloro-cis,cis-muconate in the cytoplasm. catechol:oxygen 1,2-oxidoreductase, encoded by WP_003122649.1 or B350_RS0108325.
- 4-Chlorocatechol + O2 <=> 3-Chloro-cis,cis-muconate + 2 H+ in the cytoplasm. catechol 1,2-dioxygenase, encoded by WP_003122649.1 or B350_RS0108325.

Genes: B350_RS0108320, B350_RS0131265, B350_RS0131270, B350_RS0108275, B350_RS0108295, B350_RS0108270, B350_RS0108300, B350_RS0108285, WP_003122649.1, B350_RS0108325, B350_RS0101385, B350_RS0103965, B350_RS0130775, WP_003084072.1, WP_003117980.1, B350_RS0108315, WP_016852832.1, B350_RS0121695, B350_RS0130780, WP_003112675.1, B350_RS0130785